Alanine, aspartate and glutamate metabolism in Shewanella oneidensis
Subsystem of Shewanella_oneidensis_MR-1_SEED_model (yw595/SEED), a genome-scale metabolic model of Shewanella oneidensis. It holds 10 reactions and 12 genes.
The model file names no subsystems; reactions are grouped by the subsystem or pathway that their identifiers have in BiGG, VMH, KEGG or MetaCyc, so a group may be only a fragment of its pathway.

1. L-1-Pyrroline-5-carboxylate:NAD+ oxidoreductase, EC 1.5.1.12
   2 H2O + NAD + 1-Pyrroline-5-carboxylate <=> NADH + L-Glutamate + H+  (cytosol)
   Genes: peg.3393

2. L-Glutamate:ammonia ligase (ADP-forming), EC 6.3.1.2
   ATP + NH3 + L-Glutamate => ADP + Phosphate + L-Glutamine + H+  (cytosol)
   Genes: peg.3957

3. L-aspartate:L-glutamine amido-ligase (AMP-forming), EC 6.3.5.4
   H2O + ATP + L-Aspartate + L-Glutamine => PPi + AMP + L-Glutamate + L-Asparagine  (cytosol)
   Genes: (peg.2479) or (peg.2862)

4. L-Glutamate:NAD+ oxidoreductase (deaminating), EC 1.4.1.2
   H2O + NAD + L-Glutamate <=> NADH + NH3 + 2-Oxoglutarate + H+  (cytosol)
   Genes: peg.2313

5. L-Asparagine amidohydrolase, EC 3.5.1.38
   H2O + L-Asparagine => NH3 + L-Aspartate  (cytosol)
   Genes: (peg.116) or (peg.2158)

6. L-Aspartic acid:oxygen oxidoreductase (deaminating), EC 1.4.3.2
   H2O + O2 + L-Aspartate => NH3 + H2O2 + Oxaloacetate  (cytosol)
   Genes: peg.1207

7. L-Citrulline:L-aspartate ligase (AMP-forming), EC 6.3.4.5
   ATP + L-Aspartate + Citrulline <=> PPi + AMP + L-Argininosuccinate  (cytosol)
   Genes: peg.251

8. N-(L-Argininosuccinate) arginie-lyase, EC 4.3.2.1
   L-Argininosuccinate <=> L-Arginine + Fumarate  (cytosol)
   Genes: peg.252

9. L-Alanine:NAD+ oxidoreductase (deaminating), EC 1.4.1.1
   H2O + NAD + L-Alanine <=> NADH + NH3 + Pyruvate + H+  (cytosol)
   Genes: peg.2055

10. L-Alanine:glyoxylate aminotransferase, EC 2.6.1.44
   L-Alanine + Glyoxalate <=> Pyruvate + Glycine  (cytosol)
   Genes: peg.3895

Genes: peg.252, peg.3393, peg.3957, peg.2055, peg.1207, peg.2313, peg.2479, peg.2862, peg.251, peg.116, peg.2158, peg.3895